One subsystem of SRR22360828_bin.6 (ParkinsonLab/Chicken_microbiome), a genome-scale metabolic model of an organism or community that the file does not name: 6 reactions.

- H2O + Dodecanoyl-ACP → H+ + ACP + ddca in the cytosol. Dodecanoyl-[acyl-carrier-protein] hydrolase (EC 3.1.2.14), no gene assigned.
- H2O + Decanoyl-ACP → H+ + ACP + Decanoate in the cytosol. fatty-acyl-ACP hydrolase (EC 3.1.2.14), no gene assigned.
- H2O + Myristoyl-ACP → H+ + ACP + Myristic acid in the cytosol. fatty-acyl-ACP hydrolase (EC 3.1.2.14), no gene assigned.
- H2O + Octanoyl-ACP → H+ + ACP + octanoate in the cytosol. fatty-acyl-ACP hydrolase (EC 3.1.2.14), no gene assigned.
- H2O + Octadecanoyl-ACP → H+ + ACP + ocdca in the cytosol. fatty-acyl-ACP hydrolase (EC 3.1.2.14), no gene assigned.
- H2O + Stearoyl-[acyl-carrier protein] → H+ + ACP + ocdca in the cytosol. RXN-9548 (EC 3.1.2.14), no gene assigned.

Subsystem: mycobacterial sulfolipid biosynthesis